blankName (QuantitativeBiology/ai-hackathon-humangem): Estrogen metabolism
Organism: Homo sapiens
66 reactions and 68 genes.

1. MAR02029, EC 1.14.14.1
   2 H+ + O2 + testosterone → 19-hydroxytestosterone + H2O  (cytosol)
   Genes: CYP3A43 or CYP2D6 or CYP3A5 or CYP2C18 or CYP2E1 or CYP2J2 or CYP19A1 or CYP1B1 or CYP2C9 or CYP2C8 or CYP1A1 or CYP1A2 or CYP4B1 or CYP2U1 or CYP3A4 or CYP3A7 or CYP2C19 or CYP2S1 or CYP4F11 or CYP4Z1 or CYP4F12 or CYP4X1 or CYP4F8 or CYP2B6 or CYP2F1 or CYP2A13 or CYP2A7 or CYP2A6

2. MAR02030, EC 1.14.14.1
   19-hydroxytestosterone + 2 H+ + O2 → 19-oxo-testosterone + 2 H2O  (cytosol)
   Genes: CYP3A43 or CYP2D6 or CYP3A5 or CYP2C18 or CYP2E1 or CYP2J2 or CYP19A1 or CYP1B1 or CYP2C9 or CYP2C8 or CYP1A1 or CYP1A2 or CYP4B1 or CYP2U1 or CYP3A4 or CYP3A7 or CYP2C19 or CYP2S1 or CYP4F11 or CYP4Z1 or CYP4F12 or CYP4X1 or CYP4F8 or CYP2B6 or CYP2F1 or CYP2A13 or CYP2A7 or CYP2A6

3. MAR02031, EC 1.14.14.1
   19-oxo-testosterone + NADPH + O2 → estradiol-17beta + formate + H2O + NADP+  (cytosol)
   Genes: CYP3A43 or CYP2D6 or CYP3A5 or CYP2C18 or CYP2E1 or CYP2J2 or CYP19A1 or CYP1B1 or CYP2C9 or CYP2C8 or CYP1A1 or CYP1A2 or CYP4B1 or CYP2U1 or CYP3A4 or CYP3A7 or CYP2C19 or CYP2S1 or CYP4F11 or CYP4Z1 or CYP4F12 or CYP4X1 or CYP4F8 or CYP2B6 or CYP2F1 or CYP2A13 or CYP2A7 or CYP2A6

4. MAR02042, EC 1.14.14.1
   estradiol-17beta + H+ + NADPH + O2 → 2-hydroxyestradiol-17beta + H2O + NADP+  (cytosol)
   Genes: CYP3A43 or CYP2D6 or CYP3A5 or CYP2C18 or CYP2E1 or CYP2J2 or CYP19A1 or CYP1B1 or CYP2C9 or CYP2C8 or CYP1A1 or CYP1A2 or CYP4B1 or CYP2U1 or CYP3A4 or CYP3A7 or CYP2C19 or CYP2S1 or CYP4F11 or CYP4Z1 or CYP4F12 or CYP4X1 or CYP4F8 or CYP2B6 or CYP2F1 or CYP2A13 or CYP2A7 or CYP2A6
   Evidence: PMID 9380738

5. MAR02044, EC 2.1.1.6
   2-hydroxy-3-methoxy-17beta-estradiol + H+ + SAH ⇌ 2-hydroxyestradiol-17beta + SAM  (cytosol)
   Genes: COMT or LRRC51
   Evidence: PMID 9380738, 11559542, 9380738, 11559542, 11559542, 9380738, 9380738, 11559542

6. MAR02045, EC 2.1.1.6
   2-hydroxyestradiol-17beta + SAM ⇌ 2-methoxyestradiol-17beta + H+ + SAH  (cytosol)
   Genes: COMT or LRRC51
   Evidence: PMID 11559542

7. MAR02099, EC 1.11.1.7, 1.11.1.8, 1.11.2.2
   17beta-estradiol-2,3-semiquinone + 2 H2O ⇌ 2-hydroxyestradiol-17beta + H+ + H2O2  (cytosol)
   Genes: MPO or TPO or PRDX6 or EPX or LPO

8. MAR02046, EC 1.14.13.67
   estradiol-17beta + H+ + NADPH + O2 → 4-hydroxy-17beta-estradiol + H2O + NADP+  (cytosol)
   Genes: CYP3A4
   Evidence: PMID 1449532, 9380738, 9380738, 1449532, 1449532, 9380738, 9380738, 1449532

9. MAR02048, EC 2.1.1.6
   4-hydroxy-17beta-estradiol + SAM ⇌ 4-methoxy-17beta-estradiol + H+ + SAH  (cytosol)
   Genes: COMT or LRRC51
   Evidence: PMID 9380738, 11559542, 11559542, 11559542, 11559542, 9380738, 9380738, 9380738

10. MAR02088, EC 1.11.1.7, 1.11.1.8, 1.11.2.2
   17beta-estradiol-3,4-semiquinone + 2 H2O ⇌ 4-hydroxy-17beta-estradiol + H2O2  (cytosol)
   Genes: MPO or TPO or PRDX6 or EPX or LPO

11. 19-hydroxyandrostenedione,NADPH---hemoprotein reductase:oxygen 19-oxidoreductase (MAR02032), EC 1.14.14.1
   4-androstene-3,17-dione + 2 H+ + O2 → 19-hydroxyandrostenedione + H2O  (cytosol)
   Genes: CYP3A43 or CYP2D6 or CYP3A5 or CYP2C18 or CYP2E1 or CYP2J2 or CYP19A1 or CYP1B1 or CYP2C9 or CYP2C8 or CYP1A1 or CYP1A2 or CYP4B1 or CYP2U1 or CYP3A4 or CYP3A7 or CYP2C19 or CYP2S1 or CYP4F11 or CYP4Z1 or CYP4F12 or CYP4X1 or CYP4F8 or CYP2B6 or CYP2F1 or CYP2A13 or CYP2A7 or CYP2A6

12. MAR02033, EC 1.14.14.1
   19-hydroxyandrostenedione + 2 H+ + O2 → 19-oxoandrostenedione + 2 H2O  (cytosol)
   Genes: CYP3A43 or CYP2D6 or CYP3A5 or CYP2C18 or CYP2E1 or CYP2J2 or CYP19A1 or CYP1B1 or CYP2C9 or CYP2C8 or CYP1A1 or CYP1A2 or CYP4B1 or CYP2U1 or CYP3A4 or CYP3A7 or CYP2C19 or CYP2S1 or CYP4F11 or CYP4Z1 or CYP4F12 or CYP4X1 or CYP4F8 or CYP2B6 or CYP2F1 or CYP2A13 or CYP2A7 or CYP2A6

13. 19-oxoandrostenedione,NADPH---hemoprotein reductase:oxygen oxidoreductase (aromatizing, formate-forming) (MAR02034), EC 1.14.14.1
   19-oxoandrostenedione + NADPH + O2 → estrone + formate + H2O + NADP+  (cytosol)
   Genes: CYP3A43 or CYP2D6 or CYP3A5 or CYP2C18 or CYP2E1 or CYP2J2 or CYP19A1 or CYP1B1 or CYP2C9 or CYP2C8 or CYP1A1 or CYP1A2 or CYP4B1 or CYP2U1 or CYP3A4 or CYP3A7 or CYP2C19 or CYP2S1 or CYP4F11 or CYP4Z1 or CYP4F12 or CYP4X1 or CYP4F8 or CYP2B6 or CYP2F1 or CYP2A13 or CYP2A7 or CYP2A6

14. Estradiol-17beta:NADP+ 17-oxidoreductase (MAR02036), EC 1.1.1.62
   estrone + H+ + NADPH → estradiol-17beta + NADP+  (cytosol)
   Genes: HSD17B6 or HSD17B2 or HSD17B1 or HSD17B7 or HSD17B12 or HSD17B11 or HSD17B8
   Evidence: PMID 19027824

15. 3'-Phosphoadenylylsulfate:estrone 3-sulfotransferase (MAR02037), EC 2.8.2.4
   estrone + PAPS → estrone 3-sulfate + H+ + PAP  (cytosol)
   Genes: SULT1E1 or SULT1A1 or SULT1A3

16. Estrone 3-sulfate sulfohydrolase (MAR02038), EC 3.1.6.1, 3.1.6.2
   estrone 3-sulfate + H2O → estrone + H+ + sulfate  (cytosol)
   Genes: ARSD or STS or ARSL

17. MAR02049, EC 1.14.13.67
   estrone + H+ + NADPH + O2 → 4-hydroxyestrone + H2O + NADP+  (cytosol)
   Genes: CYP3A4
   Evidence: PMID 9380738, 1449532, 9380738, 9380738, 9380738, 1449532, 1449532, 1449532

18. MAR02052, EC 2.1.1.6
   4-hydroxyestrone + SAM ⇌ 4-methoxyestrone + H+ + SAH  (cytosol)
   Genes: COMT or LRRC51
   Evidence: PMID 9380738, 11559542, 11559542, 11559542, 9380738, 11559542, 9380738, 9380738

19. MAR02076, EC 1.11.1.7, 1.11.1.8, 1.11.2.2
   4-hydroxyestrone + H+ + H2O2 ⇌ estrone-3,4-semiquinone + 2 H2O  (cytosol)
   Genes: MPO or TPO or PRDX6 or EPX or LPO

20. MAR02079
   estrone-3,4-semiquinone + O2 → estrone-3,4-quinone + H+ + O2-  (cytosol)
   Evidence: PMID 9380738, 9380738, 9380738

21. MAR02083, EC 2.5.1.18
   4-hydroxyestrone-2-S-glutathione ⇌ estrone-3,4-quinone + GSH  (cytosol)
   Genes: MGST1 or GSTO2 or GSTP1 or MGST2 or GSTZ1 or GSTT2B or GSTM1 or GSTM5 or GSTM3 or MGST3 or GSTO1 or HPGDS or GSTM4 or GSTA4 or GSTA3 or GSTA5 or GSTK1 or GSTM2 or GSTA1 or GSTA2
   Evidence: PMID 9380738, 12119004, 12119004, 12119004, 9380738, 12119004, 9380738, 9380738

22. MAR02068, EC 2.5.1.18
   2-hydroxyestrone-1-S-glutathione ⇌ estrone-2,3-quinone + GSH  (cytosol)
   Genes: MGST1 or GSTO2 or GSTP1 or MGST2 or GSTZ1 or GSTT2B or GSTM1 or GSTM5 or GSTM3 or MGST3 or GSTO1 or HPGDS or GSTM4 or GSTA4 or GSTA3 or GSTA5 or GSTK1 or GSTM2 or GSTA1 or GSTA2
   Evidence: PMID 9380738, 12119004, 12119004, 12119004, 12119004, 9380738, 9380738, 9380738

23. MAR02072, EC 2.5.1.18
   2-hydroxyestrone-4-S-glutathione ⇌ estrone-2,3-quinone + GSH  (cytosol)
   Genes: MGST1 or GSTO2 or GSTP1 or MGST2 or GSTZ1 or GSTT2B or GSTM1 or GSTM5 or GSTM3 or MGST3 or GSTO1 or HPGDS or GSTM4 or GSTA4 or GSTA3 or GSTA5 or GSTK1 or GSTM2 or GSTA1 or GSTA2
   Evidence: PMID 9380738

24. MAR02095, EC 2.5.1.18
   17beta-estradiol-3,4-quinone + GSH ⇌ 4-hydroxy-17beta-estradiol-2-S-glutathione  (cytosol)
   Genes: MGST1 or GSTO2 or GSTP1 or MGST2 or GSTZ1 or GSTT2B or GSTM1 or GSTM5 or GSTM3 or MGST3 or GSTO1 or HPGDS or GSTM4 or GSTA4 or GSTA3 or GSTA5 or GSTK1 or GSTM2 or GSTA1 or GSTA2
   Evidence: PMID 12119004, 9380738, 9380738, 12119004, 9380738, 12119004, 9380738, 12119004

25. MAR02106, EC 2.5.1.18
   17beta-estradiol-2,3-quinone + GSH ⇌ 2-hydroxy-17beta-estradiol-4-S-glutathione  (cytosol)
   Genes: MGST1 or GSTO2 or GSTP1 or MGST2 or GSTZ1 or GSTT2B or GSTM1 or GSTM5 or GSTM3 or MGST3 or GSTO1 or HPGDS or GSTM4 or GSTA4 or GSTA3 or GSTA5 or GSTK1 or GSTM2 or GSTA1 or GSTA2
   Evidence: PMID 9705753

26. MAR02110, EC 2.5.1.18
   17beta-estradiol-2,3-quinone + GSH ⇌ 2-hydroxy-17beta-estradiol-1-S-glutathione  (cytosol)
   Genes: MGST1 or GSTO2 or GSTP1 or MGST2 or GSTZ1 or GSTT2B or GSTM1 or GSTM5 or GSTM3 or MGST3 or GSTO1 or HPGDS or GSTM4 or GSTA4 or GSTA3 or GSTA5 or GSTK1 or GSTM2 or GSTA1 or GSTA2
   Evidence: PMID 9380738

27. MAR02053, EC 1.14.14.1
   estrone + H+ + NADPH + O2 → 16alpha-hydroxyestrone + H2O + NADP+  (cytosol)
   Genes: CYP3A43 or CYP2D6 or CYP3A5 or CYP2C18 or CYP2E1 or CYP2J2 or CYP19A1 or CYP1B1 or CYP2C9 or CYP2C8 or CYP1A1 or CYP1A2 or CYP4B1 or CYP2U1 or CYP3A4 or CYP3A7 or CYP2C19 or CYP2S1 or CYP4F11 or CYP4Z1 or CYP4F12 or CYP4X1 or CYP4F8 or CYP2B6 or CYP2F1 or CYP2A13 or CYP2A7 or CYP2A6
   Evidence: PMID 12038704, 10337002

28. MAR02055, EC 1.14.13.67
   estrone + H+ + NADPH + O2 → 2-hydroxyestrone + H2O + NADP+  (cytosol)
   Genes: CYP3A4
   Evidence: PMID 9380738, 1449532, 9380738, 1449532, 9380738, 1449532, 9380738, 1449532

29. S-adenosyl-L-methionine:2-Hydroxyestrone O-methyltransferase (MAR02058), EC 2.1.1.6
   2-hydroxyestrone + SAM ⇌ 2-methoxyestrone + H+ + SAH  (cytosol)
   Genes: COMT or LRRC51
   Evidence: PMID 11559542, 9380738, 11559542, 9380738, 9380738, 11559542, 11559542, 9380738

30. MAR02060, EC 2.1.1.6
   2-hydroxy-3-methoxyestrone + H+ + SAH ⇌ 2-hydroxyestrone + SAM  (cytosol)
   Genes: COMT or LRRC51
   Evidence: PMID 9380738, 9380738, 11559542, 11559542, 9380738, 9380738, 11559542, 11559542

31. MAR02061, EC 1.11.1.7, 1.11.1.8, 1.11.2.2
   2-hydroxyestrone + H+ + H2O2 ⇌ estrone-2,3-semiquinone + 2 H2O  (cytosol)
   Genes: MPO or TPO or PRDX6 or EPX or LPO

32. MAR02064
   estrone-2,3-semiquinone + O2 → estrone-2,3-quinone + H+ + O2-  (cytosol)
   Evidence: PMID 9380738, 9380738, 9380738

33. MAR02043, EC 1.14.14.1
   estradiol-17beta + H+ + NADPH + O2 → 2-hydroxyestradiol-17beta + H2O + NADP+  (endoplasmic reticulum)
   Genes: CYP3A43 or CYP2D6 or CYP3A5 or CYP2C18 or CYP2E1 or CYP2J2 or CYP19A1 or CYP1B1 or CYP2C9 or CYP2C8 or CYP1A1 or CYP1A2 or CYP4B1 or CYP2U1 or CYP3A4 or CYP3A7 or CYP2C19 or CYP2S1 or CYP4F11 or CYP4Z1 or CYP4F12 or CYP4X1 or CYP4F8 or CYP2B6 or CYP2F1 or CYP2A13 or CYP2A7 or CYP2A6
   Evidence: PMID 9380738

34. MAR02047, EC 1.14.13.67
   estradiol-17beta + H+ + NADPH + O2 → 4-hydroxy-17beta-estradiol + H2O + NADP+  (endoplasmic reticulum)
   Genes: CYP3A4
   Evidence: PMID 1449532, 9380738, 9380738, 1449532, 1449532, 9380738, 9380738, 1449532

35. MAR02050, EC 1.14.13.67
   estrone + H+ + NADPH + O2 → 4-hydroxyestrone + H2O + NADP+  (lysosome)
   Genes: CYP3A4
   Evidence: PMID 9380738, 1449532, 9380738, 9380738, 9380738, 1449532, 1449532, 1449532

36. MAR02077, EC 1.11.1.7, 1.11.1.8, 1.11.2.2
   4-hydroxyestrone + H+ + H2O2 ⇌ estrone-3,4-semiquinone + 2 H2O  (lysosome)
   Genes: MPO or TPO or PRDX6 or EPX or LPO

37. MAR02051, EC 1.14.13.67
   estrone + H+ + NADPH + O2 → 4-hydroxyestrone + H2O + NADP+  (endoplasmic reticulum)
   Genes: CYP3A4
   Evidence: PMID 9380738, 1449532, 9380738, 9380738, 9380738, 1449532, 1449532, 1449532

38. MAR02078, EC 1.11.1.7, 1.11.1.8, 1.11.2.2
   4-hydroxyestrone + H+ + H2O2 ⇌ estrone-3,4-semiquinone + 2 H2O  (endoplasmic reticulum)
   Genes: MPO or TPO or PRDX6 or EPX or LPO

39. MAR02054, EC 1.14.14.1
   estrone + H+ + NADPH + O2 → 16alpha-hydroxyestrone + H2O + NADP+  (endoplasmic reticulum)
   Genes: CYP3A43 or CYP2D6 or CYP3A5 or CYP2C18 or CYP2E1 or CYP2J2 or CYP19A1 or CYP1B1 or CYP2C9 or CYP2C8 or CYP1A1 or CYP1A2 or CYP4B1 or CYP2U1 or CYP3A4 or CYP3A7 or CYP2C19 or CYP2S1 or CYP4F11 or CYP4Z1 or CYP4F12 or CYP4X1 or CYP4F8 or CYP2B6 or CYP2F1 or CYP2A13 or CYP2A7 or CYP2A6
   Evidence: PMID 12038704, 10337002

40. MAR02056, EC 1.14.13.67
   estrone + H+ + NADPH + O2 → 2-hydroxyestrone + H2O + NADP+  (lysosome)
   Genes: CYP3A4
   Evidence: PMID 9380738, 1449532, 9380738, 1449532, 9380738, 1449532, 9380738, 1449532

41. MAR02062, EC 1.11.1.7, 1.11.1.8, 1.11.2.2
   2-hydroxyestrone + H+ + H2O2 ⇌ estrone-2,3-semiquinone + 2 H2O  (lysosome)
   Genes: MPO or TPO or PRDX6 or EPX or LPO

42. MAR02057, EC 1.14.13.67
   estrone + H+ + NADPH + O2 → 2-hydroxyestrone + H2O + NADP+  (endoplasmic reticulum)
   Genes: CYP3A4
   Evidence: PMID 9380738, 1449532, 9380738, 1449532, 9380738, 1449532, 9380738, 1449532

43. S-adenosyl-L-methionine:2-Hydroxyestrone O-methyltransferase (MAR02059), EC 2.1.1.6
   2-hydroxyestrone + SAM ⇌ 2-methoxyestrone + H+ + SAH  (endoplasmic reticulum)
   Genes: COMT or LRRC51
   Evidence: PMID 11559542, 9380738, 11559542, 9380738, 9380738, 11559542, 11559542, 9380738

44. MAR02063, EC 1.11.1.7, 1.11.1.8, 1.11.2.2
   2-hydroxyestrone + H+ + H2O2 ⇌ estrone-2,3-semiquinone + 2 H2O  (endoplasmic reticulum)
   Genes: MPO or TPO or PRDX6 or EPX or LPO

45. MAR02069, EC 2.5.1.18
   2-hydroxyestrone-1-S-glutathione ⇌ estrone-2,3-quinone + GSH  (mitochondria)
   Genes: MGST1 or GSTO2 or GSTP1 or MGST2 or GSTZ1 or GSTT2B or GSTM1 or GSTM5 or GSTM3 or MGST3 or GSTO1 or HPGDS or GSTM4 or GSTA4 or GSTA3 or GSTA5 or GSTK1 or GSTM2 or GSTA1 or GSTA2
   Evidence: PMID 9380738, 12119004, 12119004, 12119004, 12119004, 9380738, 9380738, 9380738

46. MAR02073, EC 2.5.1.18
   2-hydroxyestrone-4-S-glutathione ⇌ estrone-2,3-quinone + GSH  (mitochondria)
   Genes: MGST1 or GSTO2 or GSTP1 or MGST2 or GSTZ1 or GSTT2B or GSTM1 or GSTM5 or GSTM3 or MGST3 or GSTO1 or HPGDS or GSTM4 or GSTA4 or GSTA3 or GSTA5 or GSTK1 or GSTM2 or GSTA1 or GSTA2
   Evidence: PMID 9380738

47. MAR02084, EC 2.5.1.18
   4-hydroxyestrone-2-S-glutathione ⇌ estrone-3,4-quinone + GSH  (mitochondria)
   Genes: MGST1 or GSTO2 or GSTP1 or MGST2 or GSTZ1 or GSTT2B or GSTM1 or GSTM5 or GSTM3 or MGST3 or GSTO1 or HPGDS or GSTM4 or GSTA4 or GSTA3 or GSTA5 or GSTK1 or GSTM2 or GSTA1 or GSTA2
   Evidence: PMID 9380738, 12119004, 12119004, 12119004, 9380738, 12119004, 9380738, 9380738

48. MAR02096, EC 2.5.1.18
   17beta-estradiol-3,4-quinone + GSH ⇌ 4-hydroxy-17beta-estradiol-2-S-glutathione  (mitochondria)
   Genes: MGST1 or GSTO2 or GSTP1 or MGST2 or GSTZ1 or GSTT2B or GSTM1 or GSTM5 or GSTM3 or MGST3 or GSTO1 or HPGDS or GSTM4 or GSTA4 or GSTA3 or GSTA5 or GSTK1 or GSTM2 or GSTA1 or GSTA2
   Evidence: PMID 12119004, 9380738, 9380738, 12119004, 9380738, 12119004, 9380738, 12119004

49. MAR02107, EC 2.5.1.18
   17beta-estradiol-2,3-quinone + GSH ⇌ 2-hydroxy-17beta-estradiol-4-S-glutathione  (mitochondria)
   Genes: MGST1 or GSTO2 or GSTP1 or MGST2 or GSTZ1 or GSTT2B or GSTM1 or GSTM5 or GSTM3 or MGST3 or GSTO1 or HPGDS or GSTM4 or GSTA4 or GSTA3 or GSTA5 or GSTK1 or GSTM2 or GSTA1 or GSTA2
   Evidence: PMID 9705753

50. MAR02111, EC 2.5.1.18
   17beta-estradiol-2,3-quinone + GSH ⇌ 2-hydroxy-17beta-estradiol-1-S-glutathione  (mitochondria)
   Genes: MGST1 or GSTO2 or GSTP1 or MGST2 or GSTZ1 or GSTT2B or GSTM1 or GSTM5 or GSTM3 or MGST3 or GSTO1 or HPGDS or GSTM4 or GSTA4 or GSTA3 or GSTA5 or GSTK1 or GSTM2 or GSTA1 or GSTA2
   Evidence: PMID 9380738

51. MAR02070, EC 2.5.1.18
   2-hydroxyestrone-1-S-glutathione ⇌ estrone-2,3-quinone + GSH  (endoplasmic reticulum)
   Genes: MGST1 or GSTO2 or GSTP1 or MGST2 or GSTZ1 or GSTT2B or GSTM1 or GSTM5 or GSTM3 or MGST3 or GSTO1 or HPGDS or GSTM4 or GSTA4 or GSTA3 or GSTA5 or GSTK1 or GSTM2 or GSTA1 or GSTA2
   Evidence: PMID 9380738, 12119004, 12119004, 12119004, 12119004, 9380738, 9380738, 9380738

52. MAR02074, EC 2.5.1.18
   2-hydroxyestrone-4-S-glutathione ⇌ estrone-2,3-quinone + GSH  (endoplasmic reticulum)
   Genes: MGST1 or GSTO2 or GSTP1 or MGST2 or GSTZ1 or GSTT2B or GSTM1 or GSTM5 or GSTM3 or MGST3 or GSTO1 or HPGDS or GSTM4 or GSTA4 or GSTA3 or GSTA5 or GSTK1 or GSTM2 or GSTA1 or GSTA2
   Evidence: PMID 9380738

53. MAR02085, EC 2.5.1.18
   4-hydroxyestrone-2-S-glutathione ⇌ estrone-3,4-quinone + GSH  (endoplasmic reticulum)
   Genes: MGST1 or GSTO2 or GSTP1 or MGST2 or GSTZ1 or GSTT2B or GSTM1 or GSTM5 or GSTM3 or MGST3 or GSTO1 or HPGDS or GSTM4 or GSTA4 or GSTA3 or GSTA5 or GSTK1 or GSTM2 or GSTA1 or GSTA2
   Evidence: PMID 9380738, 12119004, 12119004, 12119004, 9380738, 12119004, 9380738, 9380738

54. MAR02097, EC 2.5.1.18
   17beta-estradiol-3,4-quinone + GSH ⇌ 4-hydroxy-17beta-estradiol-2-S-glutathione  (endoplasmic reticulum)
   Genes: MGST1 or GSTO2 or GSTP1 or MGST2 or GSTZ1 or GSTT2B or GSTM1 or GSTM5 or GSTM3 or MGST3 or GSTO1 or HPGDS or GSTM4 or GSTA4 or GSTA3 or GSTA5 or GSTK1 or GSTM2 or GSTA1 or GSTA2
   Evidence: PMID 12119004, 9380738, 9380738, 12119004, 9380738, 12119004, 9380738, 12119004

55. MAR02108, EC 2.5.1.18
   17beta-estradiol-2,3-quinone + GSH ⇌ 2-hydroxy-17beta-estradiol-4-S-glutathione  (endoplasmic reticulum)
   Genes: MGST1 or GSTO2 or GSTP1 or MGST2 or GSTZ1 or GSTT2B or GSTM1 or GSTM5 or GSTM3 or MGST3 or GSTO1 or HPGDS or GSTM4 or GSTA4 or GSTA3 or GSTA5 or GSTK1 or GSTM2 or GSTA1 or GSTA2
   Evidence: PMID 9705753

56. MAR02112, EC 2.5.1.18
   17beta-estradiol-2,3-quinone + GSH ⇌ 2-hydroxy-17beta-estradiol-1-S-glutathione  (endoplasmic reticulum)
   Genes: MGST1 or GSTO2 or GSTP1 or MGST2 or GSTZ1 or GSTT2B or GSTM1 or GSTM5 or GSTM3 or MGST3 or GSTO1 or HPGDS or GSTM4 or GSTA4 or GSTA3 or GSTA5 or GSTK1 or GSTM2 or GSTA1 or GSTA2
   Evidence: PMID 9380738

57. MAR02071, EC 2.5.1.18
   2-hydroxyestrone-1-S-glutathione ⇌ estrone-2,3-quinone + GSH  (peroxisome)
   Genes: MGST1 or GSTO2 or GSTP1 or MGST2 or GSTZ1 or GSTT2B or GSTM1 or GSTM5 or GSTM3 or MGST3 or GSTO1 or HPGDS or GSTM4 or GSTA4 or GSTA3 or GSTA5 or GSTK1 or GSTM2 or GSTA1 or GSTA2
   Evidence: PMID 9380738, 12119004, 12119004, 12119004, 12119004, 9380738, 9380738, 9380738

58. MAR02075, EC 2.5.1.18
   2-hydroxyestrone-4-S-glutathione ⇌ estrone-2,3-quinone + GSH  (peroxisome)
   Genes: MGST1 or GSTO2 or GSTP1 or MGST2 or GSTZ1 or GSTT2B or GSTM1 or GSTM5 or GSTM3 or MGST3 or GSTO1 or HPGDS or GSTM4 or GSTA4 or GSTA3 or GSTA5 or GSTK1 or GSTM2 or GSTA1 or GSTA2
   Evidence: PMID 9380738

59. MAR02086, EC 2.5.1.18
   4-hydroxyestrone-2-S-glutathione ⇌ estrone-3,4-quinone + GSH  (peroxisome)
   Genes: MGST1 or GSTO2 or GSTP1 or MGST2 or GSTZ1 or GSTT2B or GSTM1 or GSTM5 or GSTM3 or MGST3 or GSTO1 or HPGDS or GSTM4 or GSTA4 or GSTA3 or GSTA5 or GSTK1 or GSTM2 or GSTA1 or GSTA2
   Evidence: PMID 9380738, 12119004, 12119004, 12119004, 9380738, 12119004, 9380738, 9380738

60. MAR02098, EC 2.5.1.18
   17beta-estradiol-3,4-quinone + GSH ⇌ 4-hydroxy-17beta-estradiol-2-S-glutathione  (peroxisome)
   Genes: MGST1 or GSTO2 or GSTP1 or MGST2 or GSTZ1 or GSTT2B or GSTM1 or GSTM5 or GSTM3 or MGST3 or GSTO1 or HPGDS or GSTM4 or GSTA4 or GSTA3 or GSTA5 or GSTK1 or GSTM2 or GSTA1 or GSTA2
   Evidence: PMID 12119004, 9380738, 9380738, 12119004, 9380738, 12119004, 9380738, 12119004

61. MAR02109, EC 2.5.1.18
   17beta-estradiol-2,3-quinone + GSH ⇌ 2-hydroxy-17beta-estradiol-4-S-glutathione  (peroxisome)
   Genes: MGST1 or GSTO2 or GSTP1 or MGST2 or GSTZ1 or GSTT2B or GSTM1 or GSTM5 or GSTM3 or MGST3 or GSTO1 or HPGDS or GSTM4 or GSTA4 or GSTA3 or GSTA5 or GSTK1 or GSTM2 or GSTA1 or GSTA2
   Evidence: PMID 9705753

62. MAR02113, EC 2.5.1.18
   17beta-estradiol-2,3-quinone + GSH ⇌ 2-hydroxy-17beta-estradiol-1-S-glutathione  (peroxisome)
   Genes: MGST1 or GSTO2 or GSTP1 or MGST2 or GSTZ1 or GSTT2B or GSTM1 or GSTM5 or GSTM3 or MGST3 or GSTO1 or HPGDS or GSTM4 or GSTA4 or GSTA3 or GSTA5 or GSTK1 or GSTM2 or GSTA1 or GSTA2
   Evidence: PMID 9380738

63. MAR02089, EC 1.11.1.7, 1.11.1.8, 1.11.2.2
   17beta-estradiol-3,4-semiquinone + 2 H2O ⇌ 4-hydroxy-17beta-estradiol + H2O2  (lysosome)
   Genes: MPO or TPO or PRDX6 or EPX or LPO

64. MAR02091
   17beta-estradiol-3,4-semiquinone + O2 → 17beta-estradiol-3,4-quinone + O2-  (cytosol)
   Evidence: PMID 9380738, 9380738, 9380738

65. MAR02100, EC 1.11.1.7, 1.11.1.8, 1.11.2.2
   17beta-estradiol-2,3-semiquinone + 2 H2O ⇌ 2-hydroxyestradiol-17beta + H+ + H2O2  (lysosome)
   Genes: MPO or TPO or PRDX6 or EPX or LPO

66. MAR02102
   17beta-estradiol-2,3-semiquinone + O2 → 17beta-estradiol-2,3-quinone + H+ + O2-  (cytosol)
   Evidence: PMID 9380738, 9380738, 9380738

Genes: CYP3A43, CYP2D6, CYP3A5, CYP2C18, CYP2E1, CYP2J2, CYP19A1, CYP1B1, CYP2C9, CYP2C8, CYP1A1, CYP1A2, CYP4B1, CYP2U1, CYP3A4, CYP3A7, CYP2C19, CYP2S1, CYP4F11, CYP4Z1, CYP4F12, CYP4X1, CYP4F8, CYP2B6, CYP2F1, CYP2A13, CYP2A7, CYP2A6, HSD17B6, HSD17B2, HSD17B1, HSD17B7, HSD17B12, HSD17B11, HSD17B8, SULT1E1, SULT1A1, SULT1A3, ARSD, STS, ARSL, COMT, LRRC51, MPO, TPO, PRDX6, EPX, LPO, MGST1, GSTO2, GSTP1, MGST2, GSTZ1, GSTT2B, GSTM1, GSTM5, GSTM3, MGST3, GSTO1, HPGDS, GSTM4, GSTA4, GSTA3, GSTA5, GSTK1, GSTM2, GSTA1, GSTA2